A KEGG organism pathway
Organism: Salmonella enterica subsp. enterica serovar Javiana (Prokaryotes > Bacteria > Enterobacteria > Salmonella)
Derived from the reference map by orthology, which does not show that the pathway is active here.

[Reactions]
- Benzoyl phosphate => Benzoate. Benzoyl phosphate + H2O <=> Benzoate + Orthophosphate (R01421, EC 3.6.1.7). Catalysed by acylphosphatase: CFSAN001992_06515.
- Phenol => 4-Hydroxybenzoate. 4-Hydroxybenzoate <=> Phenol + CO2 (R01238, EC 4.1.1.61). Catalysed by vanillate/4-hydroxybenzoate decarboxylase subunit C: CFSAN001992_18930.

Name of this pathway: Aminobenzoate degradation - Salmonella enterica subsp. enterica serovar Javiana
KEGG pathway senj00627
Class: Metabolism > Xenobiotics biodegradation and metabolism
